Terpenoid backbone biosynthesis in Parabacteroides goldsteinii dnLKV18
Subsystem of AGORA2 Parabacteroides goldsteinii dnLKV18, a genome-scale metabolic model of Parabacteroides goldsteinii dnLKV18, version 2.01. It holds 13 reactions and 7 genes.
Reactions are grouped by the subsystem they have in other AGORA2 strains.

1. 1-deoxy-D-xylulose 5-phosphate synthase (DXPS), EC 4.1.3.37
   Glyceraldehyde 3-phosphate + H+ + Pyruvate → CO2 + 1-deoxy-D-xylulose 5-phosphate  (cytoplasm)
   Genes: 1235789.3.4265.peg

2. 1-deoxy-D-xylulose reductoisomerase, reversible (DXPRIr), EC 1.1.1.267
   1-deoxy-D-xylulose 5-phosphate + H+ + NADPH ⇌ 2-C-methyl-D-erythritol 4-phosphate + NADP+  (cytoplasm)
   Genes: g.31352.CDS.2477

3. 2-C-methyl-D-erythritol 4-phosphate cytidylyltransferase (MEPCT), EC 2.7.7.60
   2-C-methyl-D-erythritol 4-phosphate + CTP + H+ → 4-(cytidine 5-diphospho)-2-C-methyl-D-erythritol + Diphosphate  (cytoplasm)
   Genes: g.31352.CDS.4251

4. 4-(cytidine 5-diphospho)-2-C-methyl-D-erythritol kinase (CDPMEK), EC 2.7.1.148
   4-(cytidine 5-diphospho)-2-C-methyl-D-erythritol + ATP → 2-phospho-4-(cytidine 5-diphospho)-2-C-methyl-D-erythritol + ADP + H+  (cytoplasm)
   Genes: g.31352.CDS.972

5. 2-C-methyl-D-erythritol 2,4-cyclodiphosphate synthase (MECDPS), EC 4.6.1.12
   2-phospho-4-(cytidine 5-diphospho)-2-C-methyl-D-erythritol → 2-C-methyl-D-erythritol 2,4-cyclodiphosphate + CMP  (cytoplasm)
   Genes: g.31352.CDS.4310

6. 2C-methyl-D-erythritol 2,4 cyclodiphosphate dehydratase (MECDPDH2), EC 1.17.7.1
   2-C-methyl-D-erythritol 2,4-cyclodiphosphate + NADH → 1-hydroxy-2-methyl-2-(E)-butenyl 4-diphosphate + H2O + NAD+  (cytoplasm)
   Genes: g.31352.CDS.4818

7. 1-hydroxy-2-methyl-2-(E)-butenyl 4-diphosphate reductase (dmpp) (DMPPS), EC 1.17.1.2
   1-hydroxy-2-methyl-2-(E)-butenyl 4-diphosphate + H+ + NADH → Dimethylallyl diphosphate + H2O + NAD+  (cytoplasm)
   Genes: g.31352.CDS.2855

8. 4-hydroxy-3-methylbut-2-enyl diphosphate reductase (NADP), reversible (DMPPS2r), EC 1.17.1.2
   1-hydroxy-2-methyl-2-(E)-butenyl 4-diphosphate + H+ + NADPH ⇌ Dimethylallyl diphosphate + H2O + NADP+  (cytoplasm)
   Genes: g.31352.CDS.2855

9. 1-hydroxy-2-methyl-2-(E)-butenyl 4-diphosphate reductase (ipdp) (IPDPS), EC 1.17.1.2
   1-hydroxy-2-methyl-2-(E)-butenyl 4-diphosphate + H+ + NADH → H2O + Isopentenyl diphosphate + NAD+  (cytoplasm)
   Genes: g.31352.CDS.2855

10. all-trans-Heptaprenyltransferase (HETT), EC 2.5.1.90
   all-trans-Heptaprenyl diphosphate + Isopentenyl diphosphate → all-trans-Octaprenyl diphosphate + Diphosphate  (cytoplasm)

11. trans-hexaprenyltranstransferase (HEXTT), EC 2.5.1.30
   all-trans-Hexaprenyl diphosphate + Isopentenyl diphosphate → all-trans-Heptaprenyl diphosphate + Diphosphate  (cytoplasm)

12. Hexaprenyl-pyrophosphate-synthase (IPFPHS), EC 2.5.1.83
   Farnesyl diphosphate + 3 Isopentenyl diphosphate → all-trans-Hexaprenyl diphosphate + 3 Diphosphate  (cytoplasm)

13. isopentenyl-diphosphateNAD(P)+ oxidoreductase (IPDPS2), EC 1.17.1.2
   1-hydroxy-2-methyl-2-(E)-butenyl 4-diphosphate + H+ + NADPH → H2O + Isopentenyl diphosphate + NADP+  (cytoplasm)
   Genes: g.31352.CDS.2855